A KEGG organism pathway
Organism: Candidatus Bodocaedibacter vickermanii (Prokaryotes > Bacteria > Alphaproteobacteria > Bodocaedibacter)
Derived from the reference map by orthology, which does not show that the pathway is active here.
Only part of this genome's gene assignments is listed here.

[Reaction sequence 1 (genes listed for only part of it)]
1. L-Aspartate <=> 4-Phospho-L-aspartate. ATP + L-Aspartate <=> ADP + 4-Phospho-L-aspartate (R00480, EC 2.7.2.4). Catalysed by aspartate kinase: lysC (CPBP_00994).
2. 4-Phospho-L-aspartate <=> L-Aspartate 4-semialdehyde. L-Aspartate 4-semialdehyde + Orthophosphate + NADP+ <=> 4-Phospho-L-aspartate + NADPH + H+ (R02291, EC 1.2.1.11). Catalysed by aspartate-semialdehyde dehydrogenase: asd2 (CPBP_00053).
3. L-Aspartate 4-semialdehyde <=> (2S,4S)-4-Hydroxy-2,3,4,5-tetrahydrodipicolinate. L-Aspartate 4-semialdehyde + Pyruvate <=> (2S,4S)-4-Hydroxy-2,3,4,5-tetrahydrodipicolinate + H2O (R10147, EC 4.3.3.7). Catalysed by 4-hydroxy-tetrahydrodipicolinate synthase: dapA (CPBP_00940).
4. (2S,4S)-4-Hydroxy-2,3,4,5-tetrahydrodipicolinate <=> 2,3,4,5-Tetrahydrodipicolinate. 2,3,4,5-Tetrahydrodipicolinate + NAD+ + H2O <=> (2S,4S)-4-Hydroxy-2,3,4,5-tetrahydrodipicolinate + NADH + H+ (R04198, EC 1.17.1.8). Catalysed by 4-hydroxy-tetrahydrodipicolinate reductase: dapB (CPBP_00052). Alternatively: 2,3,4,5-Tetrahydrodipicolinate + NADP+ + H2O <=> (2S,4S)-4-Hydroxy-2,3,4,5-tetrahydrodipicolinate + NADPH + H+ (R04199, EC 1.17.1.8). Catalysed by 4-hydroxy-tetrahydrodipicolinate reductase: dapB.
5. 2,3,4,5-Tetrahydrodipicolinate <=> LL-2,6-Diaminoheptanedioate. Reaction R07613.
6. LL-2,6-Diaminoheptanedioate <=> meso-2,6-Diaminoheptanedioate (R02735, EC 5.1.1.7). Catalysed by diaminopimelate epimerase: dapF (CPBP_00552).
7. meso-2,6-Diaminoheptanedioate <=> L-Lysine. Reaction R00451.

[Reaction sequence 2 (genes listed for only part of it)]
1. Chorismate <=> 4-Hydroxybenzoate. Reaction R01302.
2. 4-Hydroxybenzoate + all-trans-Polyprenyl diphosphate <=> 4-Hydroxy-3-polyprenylbenzoate. all-trans-Polyprenyl diphosphate + 4-Hydroxybenzoate <=> 4-Hydroxy-3-polyprenylbenzoate + Diphosphate (R05000, EC 2.5.1.39). Catalysed by 4-hydroxybenzoate polyprenyltransferase: ubiA (CPBP_00905).
3. 4-Hydroxy-3-polyprenylbenzoate <=> 2-Polyprenylphenol. Reaction R04985.
4. 2-Polyprenylphenol <=> 2-Polyprenyl-6-hydroxyphenol. Reaction R08768.
5. 2-Polyprenyl-6-hydroxyphenol <=> 2-Polyprenyl-6-methoxyphenol. 2-Polyprenyl-6-hydroxyphenol + S-Adenosyl-L-methionine <=> 2-Polyprenyl-6-methoxyphenol + S-Adenosyl-L-homocysteine (R08769, EC 2.1.1.222). Catalysed by 2-polyprenyl-6-hydroxyphenyl methylase / 3-demethylubiquinone-9 3-methyltransferase: ubiG (CPBP_00993).
6. 2-Polyprenyl-6-methoxyphenol <=> 2-Methoxy-6-all-trans-polyprenyl-1,4-benzoquinol. 2-Polyprenyl-6-methoxyphenol + Oxygen <=> 2-Methoxy-6-all-trans-polyprenyl-1,4-benzoquinol + H2O (R12658, EC 1.14.13.-). Catalysed by 2-octaprenyl-6-methoxyphenol hydroxylase: ubiI (CPBP_01103).
7. 2-Methoxy-6-all-trans-polyprenyl-1,4-benzoquinol <=> 5-Methoxy-2-methyl-3-(all-trans-polyprenyl)benzene-1,4-diol. S-Adenosyl-L-methionine + 2-Methoxy-6-all-trans-polyprenyl-1,4-benzoquinol <=> S-Adenosyl-L-homocysteine + 5-Methoxy-2-methyl-3-(all-trans-polyprenyl)benzene-1,4-diol (R09737, EC 2.1.1.201). Catalysed by demethylmenaquinone methyltransferase / 2-methoxy-6-polyprenyl-1,4-benzoquinol methylase: ubiE (CPBP_00406).
8. 5-Methoxy-2-methyl-3-(all-trans-polyprenyl)benzene-1,4-diol <=> 3-Demethylubiquinol. 5-Methoxy-2-methyl-3-(all-trans-polyprenyl)benzene-1,4-diol + Reduced acceptor + Oxygen <=> 3-Demethylubiquinol + Acceptor + H2O (R12067, EC 1.14.99.60). Catalysed by 3-demethoxyubiquinol 3-hydroxylase: coq7 (CPBP_00753).
9. 3-Demethylubiquinol <=> Ubiquinol. S-Adenosyl-L-methionine + 3-Demethylubiquinol <=> S-Adenosyl-L-homocysteine + Ubiquinol (R12657, EC 2.1.1.64). Catalysed by 2-polyprenyl-6-hydroxyphenyl methylase / 3-demethylubiquinone-9 3-methyltransferase: ubiG.

[Reaction sequence 3 (genes listed for only part of it)]
1. Acetyl-CoA + Oxaloacetate <=> Citrate. Citrate + CoA <=> Acetyl-CoA + H2O + Oxaloacetate (R00351, EC 2.3.3.1). Catalysed by citrate synthase: gltA (CPBP_01213).
2. Citrate <=> cis-Aconitate. Citrate <=> cis-Aconitate + H2O (R01325, EC 4.2.1.3). Catalysed by aconitate hydratase A / 2-methylisocitrate dehydratase: acnA (CPBP_00363).
3. cis-Aconitate <=> Isocitrate. Isocitrate <=> cis-Aconitate + H2O (R01900, EC 4.2.1.3). Catalysed by aconitate hydratase A / 2-methylisocitrate dehydratase: acnA.
4. Isocitrate <=> Glyoxylate. Reaction R00479.
5. Acetyl-CoA + Glyoxylate => (S)-Malate. Reaction R00472 or R00473 then R10612.
6. (S)-Malate <=> Oxaloacetate. (S)-Malate + NAD+ <=> Oxaloacetate + NADH + H+ (R00342, EC 1.1.1.37). Catalysed by malate dehydrogenase: mdh (CPBP_00789).

[Further reactions]
- Acetyl-CoA <=> Acetoacetyl-CoA. 2 Acetyl-CoA <=> CoA + Acetoacetyl-CoA (R00238, EC 2.3.1.9). Catalysed by acetyl-CoA C-acetyltransferase: thlA (CPBP_00279).
- L-Glutamate <=> L-Glutamyl-tRNA(Glu). tRNA(Glu) + L-Glutamate + ATP <=> L-Glutamyl-tRNA(Glu) + Diphosphate + AMP (R05578, EC 6.1.1.17). Catalysed by glutamyl-tRNA synthetase: gltX (CPBP_00547), gltX1 (CPBP_00997).
- Glycine <=> L-Serine. 5,10-Methylenetetrahydrofolate + Glycine + H2O <=> Tetrahydrofolate + L-Serine (R00945, EC 2.1.2.1). Catalysed by glycine hydroxymethyltransferase: glyA (CPBP_00711).
- Glycine <=> Ammonia. Glycine + Tetrahydrofolate + NAD+ <=> 5,10-Methylenetetrahydrofolate + Ammonia + CO2 + NADH + H+ (R01221, EC 1.4.1.27). Catalysed by dihydrolipoyl dehydrogenase: lpd3 (CPBP_00904), CPBP_01068.
- Demethylmenaquinol <=> Menaquinol. Demethylmenaquinol + S-Adenosyl-L-methionine <=> Menaquinol + S-Adenosyl-L-homocysteine (R09736, EC 2.1.1.163). Catalysed by demethylmenaquinone methyltransferase / 2-methoxy-6-polyprenyl-1,4-benzoquinol methylase: ubiE.
- Anthraniloyl-CoA <=> 2-Methylquinolin-4-ol. Anthraniloyl-CoA + 2 Malonyl-CoA <=> 2-Methylquinolin-4-ol + 3 CO2 + 3 CoA (R12049, EC 2.3.1.-). Catalysed by acyl carrier protein: acpP (CPBP_01075).
- L-Methionine <=> S-Adenosyl-L-methionine. Orthophosphate + Diphosphate + S-Adenosyl-L-methionine <=> ATP + L-Methionine + H2O (R00177, EC 2.5.1.6). Catalysed by S-adenosylmethionine synthetase: metK (CPBP_00028).
- trans,trans-Farnesyl diphosphate <=> di-trans,poly-cis-Undecaprenyl diphosphate. trans,trans-Farnesyl diphosphate + 8 Isopentenyl diphosphate <=> di-trans,poly-cis-Undecaprenyl diphosphate + 8 Diphosphate (R06447, EC 2.5.1.31). Catalysed by undecaprenyl diphosphate synthase: uppS (CPBP_00489).
- trans,trans-Farnesyl diphosphate <=> all-trans-Octaprenyl diphosphate. trans,trans-Farnesyl diphosphate + 5 Isopentenyl diphosphate <=> all-trans-Octaprenyl diphosphate + 5 Diphosphate (R09248, EC 2.5.1.90). Catalysed by octaprenyl-diphosphate synthase: sdsA (CPBP_00007).
- Acyl-carrier protein + Malonyl-CoA <=> Malonyl-[acyl-carrier protein]. Malonyl-CoA + Acyl-carrier protein <=> CoA + Malonyl-[acyl-carrier protein] (R01626, EC 2.3.1.39). Catalysed by [acyl-carrier-protein] S-malonyltransferase: fabD (CPBP_00679).
- Acetyl-CoA <=> Malonyl-CoA. ATP + Acetyl-CoA + HCO3- <=> ADP + Orthophosphate + Malonyl-CoA (R00742, EC 6.4.1.2). Catalysed by acetyl-CoA carboxylase, biotin carboxylase subunit: accC (CPBP_00632); acetyl-CoA carboxylase carboxyl transferase subunit beta: accD (CPBP_01188); acetyl-CoA carboxylase biotin carboxyl carrier protein: accB (CPBP_00633).
- Malonyl-CoA <=> Dodecanoyl-[acyl-carrier protein]. Malonyl-CoA + Acetyl-CoA <=> Dodecanoyl-[acyl-carrier protein] (R11671). Catalysed by 3-oxoacyl-[acyl-carrier protein] reductase: fabG (CPBP_00676); enoyl-[acyl-carrier protein] reductase I: fabI (CPBP_00464); [acyl-carrier-protein] S-malonyltransferase: fabD.
- Pyruvate <=> Phosphoenolpyruvate. ATP + Pyruvate <=> ADP + Phosphoenolpyruvate (R00200, EC 2.7.1.40). Catalysed by pyruvate kinase: ttuE (CPBP_01041).
- Pyruvate <=> Acetyl-CoA. Pyruvate + CoA + NAD+ <=> Acetyl-CoA + CO2 + NADH + H+ (R00209, EC 1.2.1.104). Catalysed by pyruvate dehydrogenase E1 component subunit alpha: acoA (CPBP_01175); pyruvate dehydrogenase E1 component subunit beta: bfmBAB (CPBP_01177); dihydrolipoyl dehydrogenase: lpd3, CPBP_01068; pyruvate dehydrogenase E2 component (dihydrolipoyllysine-residue acetyltransferase): pdhC (CPBP_01184).
- Dimethylallyl diphosphate <=> tRNA containing 6-isopentenyladenosine. Dimethylallyl diphosphate + tRNA adenine <=> Diphosphate + tRNA containing 6-isopentenyladenosine (R01122, EC 2.5.1.75). Catalysed by tRNA dimethylallyltransferase: miaA (CPBP_01094).
- 2-Oxoglutarate <=> Succinyl-CoA. 2-Oxoglutarate + CoA + NAD+ <=> Succinyl-CoA + CO2 + NADH + H+ (R08549, EC 1.2.1.105). Catalysed by 2-oxoglutarate dehydrogenase E1 component: sucA (CPBP_00792); dihydrolipoyl dehydrogenase: lpd3, CPBP_01068; 2-oxoglutarate dehydrogenase E2 component (dihydrolipoamide succinyltransferase): sucB (CPBP_00793).
- 3-Phospho-D-glycerate <=> 3-Phospho-D-glyceroyl phosphate. ATP + 3-Phospho-D-glycerate <=> ADP + 3-Phospho-D-glyceroyl phosphate (R01512, EC 2.7.2.3). Catalysed by phosphoglycerate kinase: pgk (CPBP_00209).
- O-Phospho-L-serine <=> 3-Phosphonooxypyruvate. O-Phospho-L-serine + 2-Oxoglutarate <=> 3-Phosphonooxypyruvate + L-Glutamate (R04173, EC 2.6.1.52). Catalysed by phosphoserine aminotransferase: serC (CPBP_00783).
- 2-Phospho-D-glycerate <=> Phosphoenolpyruvate. 2-Phospho-D-glycerate <=> Phosphoenolpyruvate + H2O (R00658, EC 4.2.1.11). Catalysed by enolase 1/2/3: eno (CPBP_01153).
- 2-Phospho-D-glycerate <=> 3-Phospho-D-glycerate (R01518, EC 5.4.2.12). Catalysed by 2,3-bisphosphoglycerate-independent phosphoglycerate mutase: gpmI (CPBP_00318).
- CDP-diacylglycerol <=> Phosphatidylserine. CDP-diacylglycerol + L-Serine <=> CMP + Phosphatidylserine (R01800, EC 2.7.8.8). Catalysed by CDP-diacylglycerol---serine O-phosphatidyltransferase: CPBP_00286.
- Phosphatidylserine <=> Phosphatidylethanolamine. Phosphatidylserine <=> Phosphatidylethanolamine + CO2 (R02055, EC 4.1.1.65). Catalysed by phosphatidylserine decarboxylase: psd (CPBP_00287).
- Phosphatidate <=> CDP-diacylglycerol. CTP + Phosphatidate <=> Diphosphate + CDP-diacylglycerol (R01799, EC 2.7.7.41). Catalysed by phosphatidate cytidylyltransferase: cdsA (CPBP_00488).
- Phosphatidylethanolamine <=> Phosphatidyl-N-methylethanolamine. S-Adenosyl-L-methionine + Phosphatidylethanolamine <=> S-Adenosyl-L-homocysteine + Phosphatidyl-N-methylethanolamine (R02056, EC 2.1.1.17). Catalysed by phosphatidylethanolamine/phosphatidyl-N-methylethanolamine N-methyltransferase: rsmA_2 (CPBP_00719).
- Phosphatidyl-N-methylethanolamine <=> Phosphatidyl-N-dimethylethanolamine. S-Adenosyl-L-methionine + Phosphatidyl-N-methylethanolamine <=> S-Adenosyl-L-homocysteine + Phosphatidyl-N-dimethylethanolamine (R03424, EC 2.1.1.71). Catalysed by phosphatidylethanolamine/phosphatidyl-N-methylethanolamine N-methyltransferase: rsmA_2.
- Phosphatidyl-N-dimethylethanolamine <=> Phosphatidylcholine. S-Adenosyl-L-methionine + Phosphatidyl-N-dimethylethanolamine <=> S-Adenosyl-L-homocysteine + Phosphatidylcholine (R01320, EC 2.1.1.71). Catalysed by phosphatidylethanolamine/phosphatidyl-N-methylethanolamine N-methyltransferase: rsmA_2.
- ADP <=> ATP. ATP + NDP <=> ADP + Nucleoside triphosphate (R00331, EC 2.7.4.6). Catalysed by nucleoside-diphosphate kinase: ndk (CPBP_00819).
- sn-Glycerol 3-phosphate <=> Glycerone phosphate. sn-Glycerol 3-phosphate + NAD+ <=> Glycerone phosphate + NADH + H+ (R00842, EC 1.1.1.94). Catalysed by glycerol-3-phosphate dehydrogenase (NAD(P)+): gpsA (CPBP_00750).
- sn-Glycerol 3-phosphate <=> Glycerone phosphate. sn-Glycerol 3-phosphate + NADP+ <=> Glycerone phosphate + NADPH + H+ (R00844, EC 1.1.1.94). Catalysed by glycerol-3-phosphate dehydrogenase (NAD(P)+): gpsA.
- sn-Glycerol 3-phosphate <=> 1-Acyl-sn-glycerol 3-phosphate. Acyl phosphate + sn-Glycerol 3-phosphate <=> 1-Acyl-sn-glycerol 3-phosphate + Orthophosphate (R12241, EC 2.3.1.275). Catalysed by acyl phosphate:glycerol-3-phosphate acyltransferase: plsY (CPBP_00702).
- D-Ribulose 5-phosphate <=> D-Xylulose 5-phosphate (R01529, EC 5.1.3.1). Catalysed by ribulose-phosphate 3-epimerase: rpe (CPBP_00465).
- 2-Polyprenyl-6-methoxyphenol <=> 2-Polyprenyl-6-methoxy-1,4-benzoquinone. 2-Polyprenyl-6-methoxyphenol + Oxygen <=> 2-Polyprenyl-6-methoxy-1,4-benzoquinone + H2O (R08773, EC 1.14.13.-). Catalysed by 2-octaprenyl-6-methoxyphenol hydroxylase: ubiI.
- 2-Polyprenyl-6-methoxy-1,4-benzoquinone <=> 2-Polyprenyl-3-methyl-6-methoxy-1,4-benzoquinone. 2-Polyprenyl-6-methoxy-1,4-benzoquinone + S-Adenosyl-L-methionine <=> 2-Polyprenyl-3-methyl-6-methoxy-1,4-benzoquinone + S-Adenosyl-L-homocysteine (R08774). Catalysed by demethylmenaquinone methyltransferase / 2-methoxy-6-polyprenyl-1,4-benzoquinol methylase: ubiE.
- 2-Polyprenyl-3-methyl-6-methoxy-1,4-benzoquinone <=> 2-Polyprenyl-3-methyl-5-hydroxy-6-methoxy-1,4-benzoquinone. 2-Polyprenyl-3-methyl-6-methoxy-1,4-benzoquinone + Reduced acceptor + Oxygen <=> 2-Polyprenyl-3-methyl-5-hydroxy-6-methoxy-1,4-benzoquinone + Acceptor + H2O (R08775, EC 1.14.13.-). Catalysed by 3-demethoxyubiquinol 3-hydroxylase: coq7.
- D-Fructose 6-phosphate <=> D-Fructose 1,6-bisphosphate. ATP + D-Fructose 6-phosphate <=> ADP + D-Fructose 1,6-bisphosphate (R00756, EC 2.7.1.11). Catalysed by ATP-dependent phosphofructokinase / diphosphate-dependent phosphofructokinase: pfp (CPBP_00769).
- D-Fructose 1,6-bisphosphate <=> Glycerone phosphate + D-Glyceraldehyde 3-phosphate (R01068, EC 4.1.2.13). Catalysed by fructose-bisphosphate aldolase, class I: fda (CPBP_00474).
- D-Glyceraldehyde 3-phosphate <=> Glycerone phosphate (R01015, EC 5.3.1.1). Catalysed by triosephosphate isomerase (TIM): tpiA (CPBP_00748).
- D-Glyceraldehyde 3-phosphate <=> 3-Phospho-D-glyceroyl phosphate. D-Glyceraldehyde 3-phosphate + Orthophosphate + NAD+ <=> 3-Phospho-D-glyceroyl phosphate + NADH + H+ (R01061, EC 1.2.1.12). Catalysed by glyceraldehyde 3-phosphate dehydrogenase (phosphorylating): gap (CPBP_01163).
- D-Glyceraldehyde 3-phosphate + D-Fructose 6-phosphate <=> D-Erythrose 4-phosphate + D-Xylulose 5-phosphate. D-Fructose 6-phosphate + D-Glyceraldehyde 3-phosphate <=> D-Erythrose 4-phosphate + D-Xylulose 5-phosphate (R01067, EC 2.2.1.1). Catalysed by transketolase: tktA (CPBP_01161).
- D-Glyceraldehyde 3-phosphate + Sedoheptulose 7-phosphate <=> D-Xylulose 5-phosphate + D-Ribose 5-phosphate. Sedoheptulose 7-phosphate + D-Glyceraldehyde 3-phosphate <=> D-Ribose 5-phosphate + D-Xylulose 5-phosphate (R01641, EC 2.2.1.1). Catalysed by transketolase: tktA.
- D-Ribose 5-phosphate <=> D-Ribulose 5-phosphate (R01056, EC 5.3.1.6). Catalysed by ribose 5-phosphate isomerase B: ywlF (CPBP_00710).
- D-Fructose 6-phosphate <=> D-Fructose 1,6-bisphosphate. Diphosphate + D-Fructose 6-phosphate <=> Orthophosphate + D-Fructose 1,6-bisphosphate (R00764, EC 2.7.1.90). Catalysed by ATP-dependent phosphofructokinase / diphosphate-dependent phosphofructokinase: pfp.
- 2-Oxoadipate <=> Glutaryl-CoA. 2-Oxoadipate + CoA + NAD+ <=> Glutaryl-CoA + CO2 + NADH + H+ (R01933, EC 1.2.1.-). Catalysed by dihydrolipoyl dehydrogenase: lpd3, CPBP_01068; 2-oxoglutarate dehydrogenase E2 component (dihydrolipoamide succinyltransferase): sucB.
- Isocitrate <=> Oxalosuccinate. Isocitrate + NADP+ <=> Oxalosuccinate + NADPH + H+ (R01899, EC 1.1.1.42). Catalysed by isocitrate dehydrogenase: icd (CPBP_00256).
- Oxalosuccinate <=> 2-Oxoglutarate. Oxalosuccinate <=> 2-Oxoglutarate + CO2 (R00268, EC 1.1.1.42). Catalysed by isocitrate dehydrogenase: icd.
- (S)-Malate <=> Fumarate. (S)-Malate <=> Fumarate + H2O (R01082, EC 4.2.1.2). Catalysed by fumarate hydratase, class II: fumC (CPBP_00957).
- alpha-D-Glucose 6-phosphate <=> beta-D-Glucose 6-phosphate (R02739, EC 5.3.1.9). Catalysed by glucose-6-phosphate isomerase: pgi (CPBP_00855).
- alpha-D-Glucose 6-phosphate <=> beta-D-Fructose 6-phosphate (R02740, EC 5.3.1.9). Catalysed by glucose-6-phosphate isomerase: pgi.
- alpha-D-Glucose 6-phosphate <=> D-Fructose 6-phosphate (R13199, EC 5.3.1.9). Catalysed by glucose-6-phosphate isomerase: pgi.
- D-Glucose 6-phosphate <=> D-Fructose 6-phosphate (R00771, EC 5.3.1.9). Catalysed by glucose-6-phosphate isomerase: pgi.
- 1D-myo-Inositol 3-phosphate <=> myo-Inositol. 1D-myo-Inositol 3-phosphate + H2O <=> myo-Inositol + Orthophosphate (R01187, EC 3.1.3.25). Catalysed by myo-inositol-1(or 4)-monophosphatase: suhB (CPBP_00723).
- Succinate <=> Succinyl-CoA. ATP + Succinate + CoA <=> ADP + Orthophosphate + Succinyl-CoA (R00405, EC 6.2.1.5). Catalysed by succinyl-CoA synthetase alpha subunit: sucD (CPBP_00791); succinyl-CoA synthetase beta subunit: sucC (CPBP_00790).
- Succinate <=> Fumarate. Quinone + Succinate <=> Hydroquinone + Fumarate (R02164, EC 1.3.5.1). Catalysed by succinate dehydrogenase flavoprotein subunit: sdhA (CPBP_00847); succinate dehydrogenase iron-sulfur subunit: sdhB (CPBP_00846); succinate dehydrogenase cytochrome b subunit: CPBP_00849.
- Aminofructose 6-phosphate <=> Iminoerythrose 4-phosphate. Aminofructose 6-phosphate + D-Ribose 5-phosphate <=> Iminoerythrose 4-phosphate + Sedoheptulose 7-phosphate (R06590, EC 2.2.1.1). Catalysed by transketolase: tktA.
- AMP <=> ADP. ATP + AMP <=> 2 ADP (R00127, EC 2.7.4.3). Catalysed by adenylate kinase: adk (CPBP_00099).
- Apo-[acyl-carrier protein] <=> Acyl-carrier protein. CoA + Apo-[acyl-carrier protein] <=> Adenosine 3',5'-bisphosphate + Acyl-carrier protein (R01625, EC 2.7.8.7). Catalysed by holo-[acyl-carrier protein] synthase: acpS (CPBP_00506).
- (S)-3-Hydroxybutanoyl-CoA <=> Crotonoyl-CoA. (S)-3-Hydroxybutanoyl-CoA <=> Crotonoyl-CoA + H2O (R03026, EC 4.2.1.17). Catalysed by enoyl-CoA hydratase: echA8 (CPBP_00410).
- 1-(5-Phospho-D-ribosyl)-5-amino-4-imidazolecarboxylate <=> 1-(5'-Phosphoribosyl)-5-amino-4-(N-succinocarboxamide)-imidazole. ATP + 1-(5-Phospho-D-ribosyl)-5-amino-4-imidazolecarboxylate + L-Aspartate <=> ADP + Orthophosphate + 1-(5'-Phosphoribosyl)-5-amino-4-(N-succinocarboxamide)-imidazole (R04591, EC 6.3.2.6). Catalysed by phosphoribosylaminoimidazole-succinocarboxamide synthase: purC (CPBP_00816).
- (2S,3S)-3-Hydroxy-2-methylbutanoyl-CoA <=> 2-Methylbut-2-enoyl-CoA. (2S,3S)-3-Hydroxy-2-methylbutanoyl-CoA <=> 2-Methylbut-2-enoyl-CoA + H2O (R04204, EC 4.2.1.17). Catalysed by enoyl-CoA hydratase: echA8.
- 2-Octaprenyl-6-methoxy-1,4-benzoquinone <=> 2-Octaprenyl-3-methyl-6-methoxy-1,4-benzoquinone. 2-Octaprenyl-6-methoxy-1,4-benzoquinone + S-Adenosyl-L-methionine <=> 2-Octaprenyl-3-methyl-6-methoxy-1,4-benzoquinone + S-Adenosyl-L-homocysteine (R04990). Catalysed by demethylmenaquinone methyltransferase / 2-methoxy-6-polyprenyl-1,4-benzoquinol methylase: ubiE.
- 2-Octaprenyl-3-methyl-5-hydroxy-6-methoxy-1,4-benzoquinone <=> Ubiquinone-8. 2-Octaprenyl-3-methyl-5-hydroxy-6-methoxy-1,4-benzoquinone + S-Adenosyl-L-methionine <=> Ubiquinone-8 + S-Adenosyl-L-homocysteine (R05614, EC 2.1.1.64). Catalysed by 2-polyprenyl-6-hydroxyphenyl methylase / 3-demethylubiquinone-9 3-methyltransferase: ubiG.
- Enzyme N6-(dihydrolipoyl)lysine + NAD+ <=> Enzyme N6-(lipoyl)lysine + NADH + H+ (R07618, EC 1.8.1.4). Catalysed by dihydrolipoyl dehydrogenase: lpd3, CPBP_01068.

[Other genes on the map]
- plsX (CPBP_01251): phosphate acyltransferase [K03621; EC 2.3.1.274]

Name of this pathway: Biosynthesis of secondary metabolites - Candidatus Bodocaedibacter vickermanii
KEGG pathway pbal01110
Class: Pathway map
